Organism: Saccharomyces cerevisiae
Category: Metabolite Pathway / Metabolic

Reactions
1. Hydrogen Ion + Glycerone phosphate + NADPH => NADP + Glycerol 3-phosphate
2. (2E)-Hexadecenoyl-CoA + Glycerol 3-phosphate => Coenzyme A + 1-palmitoylglycerol 3-phosphate; enzyme: Glycerol-3-phosphate O-acyltransferase (GPT2, SCT1)
3. Palmityl-CoA + 1-palmitoylglycerol 3-phosphate => Coenzyme A + PA(10:0/10:0); enzyme: oleoyl-CoA: lysophosphatidate acyltransferase (LOA1, ALE1, TGL4, SLC1, TGL5)
4. Transport: PA(10:0/10:0) [Mitochondrial Outer Membrane] => PA(10:0/10:0) [Inner Membrane]; transporter: Ups1/Mdm35p heterodimer (UPS1, MDM35)
5. Transport: PA(10:0/10:0) [Endoplasmic Reticulum] => PA(10:0/10:0) [Mitochondrial Outer Membrane]; transporter: ERMES COMPLEX (MMM1, MDM12, MDM10, MDM34)
6. Cytidine triphosphate + Hydrogen Ion + PA(10:0/10:0) => CDP-DG(10:0/10:0) + Pyrophosphate; enzyme: Phosphatidate cytidylyltransferase (CDS1, TAM41); EC 2.7.7.41
7. CDP-DG(10:0/10:0) + Glycerol 3-phosphate => Cytidine monophosphate + PGP(10:0/10:0) + Hydrogen Ion; enzyme: CDP-diacylglycerol--glycerol-3-phosphate 3-phosphatidyltransferase (PGS1); EC 2.7.8.5
8. PGP(10:0/10:0) + Water => PG(10:0/10:0) + Phosphate; enzyme: Phosphatidylglycerophosphatase GEP4, mitochondrial (GEP4); EC 3.1.3.27
9. PG(10:0/10:0) + CDP-DG(16:0/16:0) => Cytidine monophosphate + CL(10:0/10:0/18:1(9Z)/22:1(11Z)) + Hydrogen Ion; enzyme: Cardiolipin synthase (CMP-forming) (CRD1); EC 2.7.8.41
10. CL(10:0/10:0/18:1(9Z)/22:1(11Z)) => CL(10:0/10:0/18:1(9Z)/22:1(11Z)) (the change is not specified)
11. CL(10:0/10:0/18:1(9Z)/22:1(11Z)) => 1-MLCL(0:0/10:0/10:0/18:1(9Z)); enzyme: lipase Cldp1 (CENPK1137D_3078)
12. 1-MLCL(0:0/10:0/10:0/18:1(9Z)) => 2-MLCL(10:0/10:0/18:1(9Z)/0:0)
13. 2-MLCL(10:0/10:0/18:1(9Z)/0:0) => 2-MLCL(10:0/10:0/18:1(9Z)/0:0) (the change is not specified)
14. 2-MLCL(10:0/10:0/18:1(9Z)/0:0) => CL(10:0/10:0/18:1(9Z)/22:1(11Z)); enzyme: transacylase Taz1p (CENPK1137D_1833)

Proteins
Glycerol-3-phosphate O-acyltransferase 2 (GPT2, P36148); Glycerol-3-phosphate O-acyltransferase 1 (SCT1, P32784); acyl-CoA:lyso-phospholipid acyltransferase (ALE1, Q08548); Probable 1-acyl-sn-glycerol-3-phosphate acyltransferase (SLC1, P33333); Lipase 4 (TGL4, P36165); Lysophosphatidic acid:oleoyl-CoA acyltransferase 1 (LOA1, Q06508); Lipase 5 (TGL5, Q12043); CDP-diacylglycerol--glycerol-3-phosphate 3-phosphatidyltransferase (PGS1, P25578); Phosphatidate cytidylyltransferase, mitochondrial (TAM41, P53230); Phosphatidylglycerophosphatase GEP4, mitochondrial (GEP4, P38812); Protein UPS1, mitochondrial (UPS1, Q05776); Mitochondrial distribution and morphology protein 34 (MDM34, P53083); Phosphatidate cytidylyltransferase (CDS1, P38221); Mitochondrial distribution and morphology protein 35 (MDM35, O60200); Maintenance of mitochondrial morphology protein 1 (MMM1, P41800); Mitochondrial distribution and morphology protein 10 (MDM10, P18409); Mitochondrial distribution and morphology protein 12 (MDM12, Q92328); Cardiolipin synthase (CMP-forming) (CRD1, Q07560); lipase Cldp1 (CENPK1137D_3078, N1P9W4); transacylase Taz1p (CENPK1137D_1833, N1NWI7)

Metabolites
(2E)-Hexadecenoyl-CoA; 1-MLCL(0:0/10:0/10:0/18:1(9Z)); 1-palmitoylglycerol 3-phosphate; 2-MLCL(10:0/10:0/18:1(9Z)/0:0); CDP-DG(10:0/10:0); CDP-DG(16:0/16:0); CL(10:0/10:0/18:1(9Z)/22:1(11Z)); Coenzyme A; Cytidine monophosphate; Cytidine triphosphate; Glycerol 3-phosphate; Glycerone phosphate; Hydrogen Ion; NADP; NADPH; PA(10:0/10:0); PG(10:0/10:0); PGP(10:0/10:0); Palmityl-CoA; Phosphate; Pyrophosphate; Water

Summary
The biosynthesis of cardiolipin (CL) begins in the endoplasmic reticulum. Glycerone phosphate interacts with an NADPH resulting in the release of NADP and glycerol 3-phosphate. Glycerol 3-phosphate reacts with glycerol-3-phosphate O-acyltransferase resulting in the release of 1-acyl-sn-glycerol 3-phosphate (lysophosphatidic acid or LysoPA). The resulting compound reacts with an acyl-CoA via lysophosphatidate acyltransferase, resulting in the release of a phosphatidic acid (PA or 1,2-diacyl-sn-glycerol 3-phosphate). Phosphatidic acid is transported to the mitochondrial outer membrane. Once in, it gets transported into the mitochondrial inner membrane. The phosphatidic acid reacts with cytidine triphosphate through a phosphatidate cytidyltransferase resulting in the release of a CDP-diacylglycerol (CDP-DG). The resulting compound reacts with a glycerol 3-phosphate through a CDP-diacylglycerol-glycerol-3-phosphate 3-phosphatidyltransferase resulting in the release of cytidine monophosphate and phosphatidylglycerophosphate (PGP). PGP reacts with phosphatidylglycerophosphatase GEP4 resulting in the release of phosphatidylglycerol (PG). PG reacts with a CDP-DG through a cardiolipin synthase resulting in the release of CL and cytidine monophosphate. Cardiolipin remodelling begins with the removal of an acyl chain to form 1-monolysocardiolipin (1-MLCL) via the lipase Cld1p. This is followed by the enzyme Taz1p transferring an acyl chain from a phospholipid (e.g. phosphatidylcholine) to reform cardiolipin.

References
PMID 8196651, PMID 7961476, PMID 15210723, PMID 7476212, PMID 8789261, PMID 9169874, PMID 11544256, PMID 8196765, PMID 24374639, PMID 7608137, PMID 1332308, PMID 8972579, PMID 8203164

Pathway: Cardiolipin Biosynthesis CL(10:0/10:0/18:1(9Z)/22:1(11Z)) (SMP0002811, PW003609)